Generated from BioCyc Pathway/Genome Database (SystemsBioinformatics/pub-data): SERSYN-PWY, SULFATE-CYS-PWY, SER-GLYSYN-PWY
Organism: Pseudomonas putida KT2440
3 reactions and 4 genes.

- 3-phospho-D-glycerate + NAD+ -> 3-phosphooxypyruvate + NADH + H+ in the CCO-CYTOSOL. 3-Phospho-D-glycerate:NAD+ 2-oxidoreductase (EC 1.1.1.95), encoded by PP_5155. BIOCYC: PGLYCDEHYDROG-RXN
- 3-phosphooxypyruvate + L-glutamate -> 3-phospho-L-serine + 2-oxoglutarate in the CCO-CYTOSOL. 3-Phosphoserine:2-oxoglutarate aminotransferase (EC 2.6.1.52), encoded by PP_1768. BIOCYC: PSERTRANSAM-RXN
- 3-phospho-L-serine + H2O -> L-serine + phosphate in the CCO-CYTOSOL. L-O-Phosphoserine phosphohydrolase (EC 3.1.3.3), encoded by (PP_1721) or (PP_4909). BIOCYC: RXN0-5114